One subsystem of 1386968.3 (emmamglass/PATHGENN), a genome-scale metabolic model of Francisella tularensis subsp. novicida PA10-7858: 9 reactions and 3 genes.
The model file names no subsystems; reactions are grouped by the subsystem or pathway that their identifiers have in BiGG, VMH, KEGG or MetaCyc, so a group may be only a fragment of its pathway.
The model names genes by KEGG entries, such as xba:C7S18_18470. These are probably homologs, not this organism's own genes.

reaction | equation | compartment | EC | gene rule | PMID
4-carboxymethylenebut-2-en-4-olide lactonohydrolase | trans-4-Carboxymethylenebut-2-en-4-olide + H2O ⇌ Maleylacetate + H+ | cytosol | 3.1.1.45 | xba:C7S18_18470 or srub:C2R22_03425 | -
4-Carboxymethylenebut-2-en-4-olide lactonohydrolase | 4-Carboxymethylenebut-2-en-4-olide + H2O ⇌ H+ + Maleylacetate | cytosol | 3.1.1.45 | xba:C7S18_18470 or srub:C2R22_03425 | -
4-carboxymethylenebut-2-en-4-olide lactonohydrolase | 2,5-Dichloro-carboxymethylenebut-2-en-4-olide + H2O → 2,5-Dichloro-4-oxohex-2-enedioate + H+ | cytosol | 3.1.1.45 | xba:C7S18_18470 or srub:C2R22_03425 | -
2,3,5-trichlorodienelactone lactonohydrolase | 2,3,5-Trichlorodienelactone + H2O → 2,3,5-Trichloromaleylacetate + H+ | cytosol | 3.1.1.45 | xba:C7S18_18470 or srub:C2R22_03425 | -
Protoanemonin lactonohydrolase | Protoanemonin + H2O ⇌ cis-Acetylacrylate + H+ | cytosol | 3.1.1.45 | xba:C7S18_18470 or srub:C2R22_03425 | -
1,3,4,6-Tetrachloro-1,4-cyclohexadiene chlorohydrolase | 1,3,4,6-Tetrachloro-1,4-cyclohexadiene + H2O ⇌ H+ + Cl- + 2,4,5-Trichloro-2,5-cyclohexadiene-1-ol | cytosol | 3.8.1.5 | dia:Dtpsy_1592 | -
LINB2-RXN | 2,4,5-Trichloro-2,5-cyclohexadiene-1-ol + H2O ⇌ 2,5-Dichloro-2,5-cyclohexadiene-1,4-diol + H+ + Cl- | cytosol | 3.8.1.5 | dia:Dtpsy_1592 | -
beta-hexachlorocyclohexane halidohydrolase | beta-BHC + H2O ⇌ beta-2,3,4,5,6-Pentachlorocyclohexanol + H+ + Cl- | cytosol | 3.8.1.5 | dia:Dtpsy_1592 | -
beta-2,3,4,5,6-Pentachlorocyclohexanol halidohydrolase | H2O + beta-2,3,4,5,6-Pentachlorocyclohexanol ⇌ beta-2,3,5,6-Tetrachloro-1,4-cyclohexanediol + H+ + Cl- | cytosol | 3.8.1.5 | dia:Dtpsy_1592 | -

Genes: xba:C7S18_18470, srub:C2R22_03425, dia:Dtpsy_1592

Subsystem: Chlorocyclohexane and chlorobenzene degradation